Glycerol-3-phosphate dehydrogenase [NAD(+)], cytoplasmic (gene GPD1, UniProt P21695, HMDBP00837, locus 12q12-q13); also called GPD-C, GPDH-C (part 93 of 162)

Organism: Homo sapiens

Pathways
De Novo Triacylglycerol Biosynthesis TG(16:0/24:0/20:4(5Z,8Z,11Z,14Z)) (SMP17754); De Novo Triacylglycerol Biosynthesis TG(16:0/24:0/20:4(8Z,11Z,14Z,17Z)) (SMP17760); De Novo Triacylglycerol Biosynthesis TG(16:0/24:0/20:5(5Z,8Z,11Z,14Z,17Z)) (SMP17761); De Novo Triacylglycerol Biosynthesis TG(16:0/24:0/22:0) (SMP17742); De Novo Triacylglycerol Biosynthesis TG(16:0/24:0/22:1(13Z)) (SMP17750); De Novo Triacylglycerol Biosynthesis TG(16:0/24:0/22:2(13Z,16Z)) (SMP17755); De Novo Triacylglycerol Biosynthesis TG(16:0/24:0/22:4(7Z,10Z,13Z,16Z)) (SMP17756); De Novo Triacylglycerol Biosynthesis TG(16:0/24:0/22:5(4Z,7Z,10Z,13Z,16Z)) (SMP17757); De Novo Triacylglycerol Biosynthesis TG(16:0/24:0/22:5(7Z,10Z,13Z,16Z,19Z)) (SMP17762); De Novo Triacylglycerol Biosynthesis TG(16:0/24:0/22:6(4Z,7Z,10Z,13Z,16Z,19Z)) (SMP17763); De Novo Triacylglycerol Biosynthesis TG(16:0/24:0/24:0) (SMP17743); De Novo Triacylglycerol Biosynthesis TG(16:0/24:0/24:1(15Z)) (SMP17751); De Novo Triacylglycerol Biosynthesis TG(16:0/24:1(15Z)/14:1(9Z)) (SMP17930); De Novo Triacylglycerol Biosynthesis TG(16:0/24:1(15Z)/16:0) (SMP17925); De Novo Triacylglycerol Biosynthesis TG(16:0/24:1(15Z)/16:1(9Z)) (SMP17931); De Novo Triacylglycerol Biosynthesis TG(16:0/24:1(15Z)/18:0) (SMP17926); De Novo Triacylglycerol Biosynthesis TG(16:0/24:1(15Z)/18:1(11Z)) (SMP17932); De Novo Triacylglycerol Biosynthesis TG(16:0/24:1(15Z)/18:1(9Z)) (SMP17933); De Novo Triacylglycerol Biosynthesis TG(16:0/24:1(15Z)/18:2(9Z,12Z)) (SMP17938); De Novo Triacylglycerol Biosynthesis TG(16:0/24:1(15Z)/18:3(6Z,9Z,12Z)) (SMP17939); De Novo Triacylglycerol Biosynthesis TG(16:0/24:1(15Z)/18:3(9Z,12Z,15Z)) (SMP17944); De Novo Triacylglycerol Biosynthesis TG(16:0/24:1(15Z)/18:4(6Z,9Z,12Z,15Z)) (SMP17945); De Novo Triacylglycerol Biosynthesis TG(16:0/24:1(15Z)/20:0) (SMP17927); De Novo Triacylglycerol Biosynthesis TG(16:0/24:1(15Z)/20:1(11Z)) (SMP17934); De Novo Triacylglycerol Biosynthesis TG(16:0/24:1(15Z)/20:2(11Z,14Z)) (SMP32835); De Novo Triacylglycerol Biosynthesis TG(16:0/24:1(15Z)/20:3(5Z,8Z,11Z)) (SMP17935); De Novo Triacylglycerol Biosynthesis TG(16:0/24:1(15Z)/20:3(8Z,11Z,14Z)) (SMP32836); De Novo Triacylglycerol Biosynthesis TG(16:0/24:1(15Z)/20:4(5Z,8Z,11Z,14Z)) (SMP17940); De Novo Triacylglycerol Biosynthesis TG(16:0/24:1(15Z)/20:4(8Z,11Z,14Z,17Z)) (SMP17946); De Novo Triacylglycerol Biosynthesis TG(16:0/24:1(15Z)/20:5(5Z,8Z,11Z,14Z,17Z)) (SMP17947); De Novo Triacylglycerol Biosynthesis TG(16:0/24:1(15Z)/22:0) (SMP17928); De Novo Triacylglycerol Biosynthesis TG(16:0/24:1(15Z)/22:1(13Z)) (SMP17936); De Novo Triacylglycerol Biosynthesis TG(16:0/24:1(15Z)/22:2(13Z,16Z)) (SMP17941); De Novo Triacylglycerol Biosynthesis TG(16:0/24:1(15Z)/22:4(7Z,10Z,13Z,16Z)) (SMP17942); De Novo Triacylglycerol Biosynthesis TG(16:0/24:1(15Z)/22:5(4Z,7Z,10Z,13Z,16Z)) (SMP17943); De Novo Triacylglycerol Biosynthesis TG(16:0/24:1(15Z)/22:5(7Z,10Z,13Z,16Z,19Z)) (SMP17948); De Novo Triacylglycerol Biosynthesis TG(16:0/24:1(15Z)/22:6(4Z,7Z,10Z,13Z,16Z,19Z)) (SMP17949); De Novo Triacylglycerol Biosynthesis TG(16:0/24:1(15Z)/24:0) (SMP17929); De Novo Triacylglycerol Biosynthesis TG(16:0/24:1(15Z)/24:1(15Z)) (SMP17937); De Novo Triacylglycerol Biosynthesis TG(16:1(9Z)/14:0/16:1(9Z)) (SMP16032); De Novo Triacylglycerol Biosynthesis TG(16:1(9Z)/14:0/18:1(11Z)) (SMP16033); De Novo Triacylglycerol Biosynthesis TG(16:1(9Z)/14:0/18:1(9Z)) (SMP16034); De Novo Triacylglycerol Biosynthesis TG(16:1(9Z)/14:0/18:2(9Z,12Z)) (SMP16035); De Novo Triacylglycerol Biosynthesis TG(16:1(9Z)/14:0/18:3(6Z,9Z,12Z)) (SMP21184); De Novo Triacylglycerol Biosynthesis TG(16:1(9Z)/14:0/18:3(9Z,12Z,15Z)) (SMP21189); De Novo Triacylglycerol Biosynthesis TG(16:1(9Z)/14:0/18:4(6Z,9Z,12Z,15Z)) (SMP21190); De Novo Triacylglycerol Biosynthesis TG(16:1(9Z)/14:0/20:1(11Z)) (SMP21180); De Novo Triacylglycerol Biosynthesis TG(16:1(9Z)/14:0/20:2(11Z,14Z)) (SMP32837); De Novo Triacylglycerol Biosynthesis TG(16:1(9Z)/14:0/20:3(5Z,8Z,11Z)) (SMP21181); De Novo Triacylglycerol Biosynthesis TG(16:1(9Z)/14:0/20:3(8Z,11Z,14Z)) (SMP32838); De Novo Triacylglycerol Biosynthesis TG(16:1(9Z)/14:0/20:4(5Z,8Z,11Z,14Z)) (SMP21185); De Novo Triacylglycerol Biosynthesis TG(16:1(9Z)/14:0/20:4(8Z,11Z,14Z,17Z)) (SMP21191); De Novo Triacylglycerol Biosynthesis TG(16:1(9Z)/14:0/20:5(5Z,8Z,11Z,14Z,17Z)) (SMP21192); De Novo Triacylglycerol Biosynthesis TG(16:1(9Z)/14:0/22:1(13Z)) (SMP21182); De Novo Triacylglycerol Biosynthesis TG(16:1(9Z)/14:0/22:2(13Z,16Z)) (SMP21186); De Novo Triacylglycerol Biosynthesis TG(16:1(9Z)/14:0/22:4(7Z,10Z,13Z,16Z)) (SMP21187); De Novo Triacylglycerol Biosynthesis TG(16:1(9Z)/14:0/22:5(4Z,7Z,10Z,13Z,16Z)) (SMP21188); De Novo Triacylglycerol Biosynthesis TG(16:1(9Z)/14:0/22:5(7Z,10Z,13Z,16Z,19Z)) (SMP21193); De Novo Triacylglycerol Biosynthesis TG(16:1(9Z)/14:0/22:6(4Z,7Z,10Z,13Z,16Z,19Z)) (SMP21194); De Novo Triacylglycerol Biosynthesis TG(16:1(9Z)/14:0/24:1(15Z)) (SMP21183); De Novo Triacylglycerol Biosynthesis TG(16:1(9Z)/14:1(9Z)/16:1(9Z)) (SMP21300); De Novo Triacylglycerol Biosynthesis TG(16:1(9Z)/14:1(9Z)/18:1(11Z)) (SMP21301); De Novo Triacylglycerol Biosynthesis TG(16:1(9Z)/14:1(9Z)/18:1(9Z)) (SMP21302); De Novo Triacylglycerol Biosynthesis TG(16:1(9Z)/14:1(9Z)/18:2(9Z,12Z)) (SMP21307); De Novo Triacylglycerol Biosynthesis TG(16:1(9Z)/14:1(9Z)/18:3(6Z,9Z,12Z)) (SMP21308); De Novo Triacylglycerol Biosynthesis TG(16:1(9Z)/14:1(9Z)/18:3(9Z,12Z,15Z)) (SMP21313); De Novo Triacylglycerol Biosynthesis TG(16:1(9Z)/14:1(9Z)/18:4(6Z,9Z,12Z,15Z)) (SMP21314); De Novo Triacylglycerol Biosynthesis TG(16:1(9Z)/14:1(9Z)/20:1(11Z)) (SMP21303); De Novo Triacylglycerol Biosynthesis TG(16:1(9Z)/14:1(9Z)/20:2(11Z,14Z)) (SMP32839); De Novo Triacylglycerol Biosynthesis TG(16:1(9Z)/14:1(9Z)/20:3(5Z,8Z,11Z)) (SMP21304); De Novo Triacylglycerol Biosynthesis TG(16:1(9Z)/14:1(9Z)/20:3(8Z,11Z,14Z)) (SMP32840); De Novo Triacylglycerol Biosynthesis TG(16:1(9Z)/14:1(9Z)/20:4(5Z,8Z,11Z,14Z)) (SMP21309); De Novo Triacylglycerol Biosynthesis TG(16:1(9Z)/14:1(9Z)/20:4(8Z,11Z,14Z,17Z)) (SMP21315); De Novo Triacylglycerol Biosynthesis TG(16:1(9Z)/14:1(9Z)/20:5(5Z,8Z,11Z,14Z,17Z)) (SMP21316); De Novo Triacylglycerol Biosynthesis TG(16:1(9Z)/14:1(9Z)/22:1(13Z)) (SMP21305); De Novo Triacylglycerol Biosynthesis TG(16:1(9Z)/14:1(9Z)/22:2(13Z,16Z)) (SMP21310); De Novo Triacylglycerol Biosynthesis TG(16:1(9Z)/14:1(9Z)/22:4(7Z,10Z,13Z,16Z)) (SMP21311); De Novo Triacylglycerol Biosynthesis TG(16:1(9Z)/14:1(9Z)/22:5(4Z,7Z,10Z,13Z,16Z)) (SMP21312); De Novo Triacylglycerol Biosynthesis TG(16:1(9Z)/14:1(9Z)/22:5(7Z,10Z,13Z,16Z,19Z)) (SMP21317); De Novo Triacylglycerol Biosynthesis TG(16:1(9Z)/14:1(9Z)/22:6(4Z,7Z,10Z,13Z,16Z,19Z)) (SMP21318); De Novo Triacylglycerol Biosynthesis TG(16:1(9Z)/14:1(9Z)/24:1(15Z)) (SMP21306); De Novo Triacylglycerol Biosynthesis TG(16:1(9Z)/15:0/16:1(9Z)) (SMP21195); De Novo Triacylglycerol Biosynthesis TG(16:1(9Z)/15:0/18:1(11Z)) (SMP21196); De Novo Triacylglycerol Biosynthesis TG(16:1(9Z)/15:0/18:1(9Z)) (SMP21197); De Novo Triacylglycerol Biosynthesis TG(16:1(9Z)/15:0/18:2(9Z,12Z)) (SMP21202); De Novo Triacylglycerol Biosynthesis TG(16:1(9Z)/15:0/18:3(6Z,9Z,12Z)) (SMP21203); De Novo Triacylglycerol Biosynthesis TG(16:1(9Z)/15:0/18:3(9Z,12Z,15Z)) (SMP21208); De Novo Triacylglycerol Biosynthesis TG(16:1(9Z)/15:0/18:4(6Z,9Z,12Z,15Z)) (SMP21209); De Novo Triacylglycerol Biosynthesis TG(16:1(9Z)/15:0/20:1(11Z)) (SMP21198); De Novo Triacylglycerol Biosynthesis TG(16:1(9Z)/15:0/20:2(11Z,14Z)) (SMP32841); De Novo Triacylglycerol Biosynthesis TG(16:1(9Z)/15:0/20:3(5Z,8Z,11Z)) (SMP21199); De Novo Triacylglycerol Biosynthesis TG(16:1(9Z)/15:0/20:3(8Z,11Z,14Z)) (SMP32842); De Novo Triacylglycerol Biosynthesis TG(16:1(9Z)/15:0/20:4(5Z,8Z,11Z,14Z)) (SMP21204); De Novo Triacylglycerol Biosynthesis TG(16:1(9Z)/15:0/20:4(8Z,11Z,14Z,17Z)) (SMP21210); De Novo Triacylglycerol Biosynthesis TG(16:1(9Z)/15:0/20:5(5Z,8Z,11Z,14Z,17Z)) (SMP21211); De Novo Triacylglycerol Biosynthesis TG(16:1(9Z)/15:0/22:1(13Z)) (SMP21200); De Novo Triacylglycerol Biosynthesis TG(16:1(9Z)/15:0/22:2(13Z,16Z)) (SMP21205); De Novo Triacylglycerol Biosynthesis TG(16:1(9Z)/15:0/22:4(7Z,10Z,13Z,16Z)) (SMP21206); De Novo Triacylglycerol Biosynthesis TG(16:1(9Z)/15:0/22:5(4Z,7Z,10Z,13Z,16Z)) (SMP21207); De Novo Triacylglycerol Biosynthesis TG(16:1(9Z)/15:0/22:5(7Z,10Z,13Z,16Z,19Z)) (SMP21212); De Novo Triacylglycerol Biosynthesis TG(16:1(9Z)/15:0/22:6(4Z,7Z,10Z,13Z,16Z,19Z)) (SMP21213); De Novo Triacylglycerol Biosynthesis TG(16:1(9Z)/15:0/24:1(15Z)) (SMP21201); De Novo Triacylglycerol Biosynthesis TG(16:1(9Z)/16:0/16:1(9Z)) (SMP21214); De Novo Triacylglycerol Biosynthesis TG(16:1(9Z)/16:0/18:1(11Z)) (SMP16036); De Novo Triacylglycerol Biosynthesis TG(16:1(9Z)/16:0/18:1(9Z)) (SMP21215); De Novo Triacylglycerol Biosynthesis TG(16:1(9Z)/16:0/18:2(9Z,12Z)) (SMP21220); De Novo Triacylglycerol Biosynthesis TG(16:1(9Z)/16:0/18:3(6Z,9Z,12Z)) (SMP21221); De Novo Triacylglycerol Biosynthesis TG(16:1(9Z)/16:0/18:3(9Z,12Z,15Z)) (SMP16037); De Novo Triacylglycerol Biosynthesis TG(16:1(9Z)/16:0/18:4(6Z,9Z,12Z,15Z)) (SMP21226); De Novo Triacylglycerol Biosynthesis TG(16:1(9Z)/16:0/20:1(11Z)) (SMP21216); De Novo Triacylglycerol Biosynthesis TG(16:1(9Z)/16:0/20:2(11Z,14Z)) (SMP32843); De Novo Triacylglycerol Biosynthesis TG(16:1(9Z)/16:0/20:3(5Z,8Z,11Z)) (SMP21217); De Novo Triacylglycerol Biosynthesis TG(16:1(9Z)/16:0/20:3(8Z,11Z,14Z)) (SMP32844); De Novo Triacylglycerol Biosynthesis TG(16:1(9Z)/16:0/20:4(5Z,8Z,11Z,14Z)) (SMP21222); De Novo Triacylglycerol Biosynthesis TG(16:1(9Z)/16:0/20:4(8Z,11Z,14Z,17Z)) (SMP21227); De Novo Triacylglycerol Biosynthesis TG(16:1(9Z)/16:0/20:5(5Z,8Z,11Z,14Z,17Z)) (SMP21228); De Novo Triacylglycerol Biosynthesis TG(16:1(9Z)/16:0/22:1(13Z)) (SMP21218); De Novo Triacylglycerol Biosynthesis TG(16:1(9Z)/16:0/22:2(13Z,16Z)) (SMP21223); De Novo Triacylglycerol Biosynthesis TG(16:1(9Z)/16:0/22:4(7Z,10Z,13Z,16Z)) (SMP21224); De Novo Triacylglycerol Biosynthesis TG(16:1(9Z)/16:0/22:5(4Z,7Z,10Z,13Z,16Z)) (SMP21225); De Novo Triacylglycerol Biosynthesis TG(16:1(9Z)/16:0/22:5(7Z,10Z,13Z,16Z,19Z)) (SMP21229); De Novo Triacylglycerol Biosynthesis TG(16:1(9Z)/16:0/22:6(4Z,7Z,10Z,13Z,16Z,19Z)) (SMP21230); De Novo Triacylglycerol Biosynthesis TG(16:1(9Z)/16:0/24:1(15Z)) (SMP21219); De Novo Triacylglycerol Biosynthesis TG(16:1(9Z)/16:1(9Z)/16:1(9Z)) (SMP15977); De Novo Triacylglycerol Biosynthesis TG(16:1(9Z)/16:1(9Z)/18:0) (SMP15974); De Novo Triacylglycerol Biosynthesis TG(16:1(9Z)/16:1(9Z)/18:1(11Z)) (SMP21319); De Novo Triacylglycerol Biosynthesis TG(16:1(9Z)/16:1(9Z)/18:1(9Z)) (SMP15978); De Novo Triacylglycerol Biosynthesis TG(16:1(9Z)/16:1(9Z)/18:2(9Z,12Z)) (SMP15980); De Novo Triacylglycerol Biosynthesis TG(16:1(9Z)/16:1(9Z)/18:3(6Z,9Z,12Z)) (SMP21323); De Novo Triacylglycerol Biosynthesis TG(16:1(9Z)/16:1(9Z)/18:3(9Z,12Z,15Z)) (SMP21327); De Novo Triacylglycerol Biosynthesis TG(16:1(9Z)/16:1(9Z)/18:4(6Z,9Z,12Z,15Z)) (SMP21328); De Novo Triacylglycerol Biosynthesis TG(16:1(9Z)/16:1(9Z)/20:0) (SMP15975); De Novo Triacylglycerol Biosynthesis TG(16:1(9Z)/16:1(9Z)/20:1(11Z)) (SMP15979); De Novo Triacylglycerol Biosynthesis TG(16:1(9Z)/16:1(9Z)/20:2(11Z,14Z)) (SMP32845); De Novo Triacylglycerol Biosynthesis TG(16:1(9Z)/16:1(9Z)/20:3(5Z,8Z,11Z)) (SMP21320); De Novo Triacylglycerol Biosynthesis TG(16:1(9Z)/16:1(9Z)/20:3(8Z,11Z,14Z)) (SMP32846); De Novo Triacylglycerol Biosynthesis TG(16:1(9Z)/16:1(9Z)/20:4(5Z,8Z,11Z,14Z)) (SMP15981); De Novo Triacylglycerol Biosynthesis TG(16:1(9Z)/16:1(9Z)/20:4(8Z,11Z,14Z,17Z)) (SMP21329); De Novo Triacylglycerol Biosynthesis TG(16:1(9Z)/16:1(9Z)/20:5(5Z,8Z,11Z,14Z,17Z)) (SMP21330); De Novo Triacylglycerol Biosynthesis TG(16:1(9Z)/16:1(9Z)/22:1(13Z)) (SMP21321); De Novo Triacylglycerol Biosynthesis TG(16:1(9Z)/16:1(9Z)/22:2(13Z,16Z)) (SMP21324); De Novo Triacylglycerol Biosynthesis TG(16:1(9Z)/16:1(9Z)/22:4(7Z,10Z,13Z,16Z)) (SMP21325); De Novo Triacylglycerol Biosynthesis TG(16:1(9Z)/16:1(9Z)/22:5(4Z,7Z,10Z,13Z,16Z)) (SMP21326); De Novo Triacylglycerol Biosynthesis TG(16:1(9Z)/16:1(9Z)/22:5(7Z,10Z,13Z,16Z,19Z)) (SMP21331); De Novo Triacylglycerol Biosynthesis TG(16:1(9Z)/16:1(9Z)/22:6(4Z,7Z,10Z,13Z,16Z,19Z)) (SMP21332); De Novo Triacylglycerol Biosynthesis TG(16:1(9Z)/16:1(9Z)/24:1(15Z)) (SMP21322); De Novo Triacylglycerol Biosynthesis TG(16:1(9Z)/18:0/16:1(9Z)) (SMP21231); De Novo Triacylglycerol Biosynthesis TG(16:1(9Z)/18:0/18:0) (SMP15965); De Novo Triacylglycerol Biosynthesis TG(16:1(9Z)/18:0/18:1(11Z)) (SMP16038); De Novo Triacylglycerol Biosynthesis TG(16:1(9Z)/18:0/18:1(9Z)) (SMP15967); De Novo Triacylglycerol Biosynthesis TG(16:1(9Z)/18:0/18:2(9Z,12Z)) (SMP15969); De Novo Triacylglycerol Biosynthesis TG(16:1(9Z)/18:0/18:3(6Z,9Z,12Z)) (SMP21235); De Novo Triacylglycerol Biosynthesis TG(16:1(9Z)/18:0/18:3(9Z,12Z,15Z)) (SMP21239); De Novo Triacylglycerol Biosynthesis TG(16:1(9Z)/18:0/18:4(6Z,9Z,12Z,15Z)) (SMP21240); De Novo Triacylglycerol Biosynthesis TG(16:1(9Z)/18:0/20:0) (SMP15966); De Novo Triacylglycerol Biosynthesis TG(16:1(9Z)/18:0/20:1(11Z)) (SMP15968); De Novo Triacylglycerol Biosynthesis TG(16:1(9Z)/18:0/20:2(11Z,14Z)) (SMP32847); De Novo Triacylglycerol Biosynthesis TG(16:1(9Z)/18:0/20:3(5Z,8Z,11Z)) (SMP21232); De Novo Triacylglycerol Biosynthesis TG(16:1(9Z)/18:0/20:3(8Z,11Z,14Z)) (SMP32848); De Novo Triacylglycerol Biosynthesis TG(16:1(9Z)/18:0/20:4(5Z,8Z,11Z,14Z)) (SMP15970); De Novo Triacylglycerol Biosynthesis TG(16:1(9Z)/18:0/20:4(8Z,11Z,14Z,17Z)) (SMP21241); De Novo Triacylglycerol Biosynthesis TG(16:1(9Z)/18:0/20:5(5Z,8Z,11Z,14Z,17Z)) (SMP21242); De Novo Triacylglycerol Biosynthesis TG(16:1(9Z)/18:0/22:1(13Z)) (SMP21233); De Novo Triacylglycerol Biosynthesis TG(16:1(9Z)/18:0/22:2(13Z,16Z)) (SMP21236); De Novo Triacylglycerol Biosynthesis TG(16:1(9Z)/18:0/22:4(7Z,10Z,13Z,16Z)) (SMP21237); De Novo Triacylglycerol Biosynthesis TG(16:1(9Z)/18:0/22:5(4Z,7Z,10Z,13Z,16Z)) (SMP21238); De Novo Triacylglycerol Biosynthesis TG(16:1(9Z)/18:0/22:5(7Z,10Z,13Z,16Z,19Z)) (SMP21243); De Novo Triacylglycerol Biosynthesis TG(16:1(9Z)/18:0/22:6(4Z,7Z,10Z,13Z,16Z,19Z)) (SMP21244); De Novo Triacylglycerol Biosynthesis TG(16:1(9Z)/18:0/24:1(15Z)) (SMP21234); De Novo Triacylglycerol Biosynthesis TG(16:1(9Z)/18:1(11Z)/16:1(9Z)) (SMP21333); De Novo Triacylglycerol Biosynthesis TG(16:1(9Z)/18:1(11Z)/18:1(11Z)) (SMP21334); De Novo Triacylglycerol Biosynthesis TG(16:1(9Z)/18:1(11Z)/18:1(9Z)) (SMP21335); De Novo Triacylglycerol Biosynthesis TG(16:1(9Z)/18:1(11Z)/18:2(9Z,12Z)) (SMP21340); De Novo Triacylglycerol Biosynthesis TG(16:1(9Z)/18:1(11Z)/18:3(6Z,9Z,12Z)) (SMP21341); De Novo Triacylglycerol Biosynthesis TG(16:1(9Z)/18:1(11Z)/18:3(9Z,12Z,15Z)) (SMP21346); De Novo Triacylglycerol Biosynthesis TG(16:1(9Z)/18:1(11Z)/18:4(6Z,9Z,12Z,15Z)) (SMP21347); De Novo Triacylglycerol Biosynthesis TG(16:1(9Z)/18:1(11Z)/20:1(11Z)) (SMP21336); De Novo Triacylglycerol Biosynthesis TG(16:1(9Z)/18:1(11Z)/20:2(11Z,14Z)) (SMP32849); De Novo Triacylglycerol Biosynthesis TG(16:1(9Z)/18:1(11Z)/20:3(5Z,8Z,11Z)) (SMP21337); De Novo Triacylglycerol Biosynthesis TG(16:1(9Z)/18:1(11Z)/20:3(8Z,11Z,14Z)) (SMP32850); De Novo Triacylglycerol Biosynthesis TG(16:1(9Z)/18:1(11Z)/20:4(5Z,8Z,11Z,14Z)) (SMP21342); De Novo Triacylglycerol Biosynthesis TG(16:1(9Z)/18:1(11Z)/20:4(8Z,11Z,14Z,17Z)) (SMP21348); De Novo Triacylglycerol Biosynthesis TG(16:1(9Z)/18:1(11Z)/20:5(5Z,8Z,11Z,14Z,17Z)) (SMP21349); De Novo Triacylglycerol Biosynthesis TG(16:1(9Z)/18:1(11Z)/22:1(13Z)) (SMP21338); De Novo Triacylglycerol Biosynthesis TG(16:1(9Z)/18:1(11Z)/22:2(13Z,16Z)) (SMP21343); De Novo Triacylglycerol Biosynthesis TG(16:1(9Z)/18:1(11Z)/22:4(7Z,10Z,13Z,16Z)) (SMP21344); De Novo Triacylglycerol Biosynthesis TG(16:1(9Z)/18:1(11Z)/22:5(4Z,7Z,10Z,13Z,16Z)) (SMP21345); De Novo Triacylglycerol Biosynthesis TG(16:1(9Z)/18:1(11Z)/22:5(7Z,10Z,13Z,16Z,19Z)) (SMP21350); De Novo Triacylglycerol Biosynthesis TG(16:1(9Z)/18:1(11Z)/22:6(4Z,7Z,10Z,13Z,16Z,19Z)) (SMP21351); De Novo Triacylglycerol Biosynthesis TG(16:1(9Z)/18:1(11Z)/24:1(15Z)) (SMP21339); De Novo Triacylglycerol Biosynthesis TG(16:1(9Z)/18:1(9Z)/16:1(9Z)) (SMP21352); De Novo Triacylglycerol Biosynthesis TG(16:1(9Z)/18:1(9Z)/18:1(11Z)) (SMP21353); De Novo Triacylglycerol Biosynthesis TG(16:1(9Z)/18:1(9Z)/18:1(9Z)) (SMP15983); De Novo Triacylglycerol Biosynthesis TG(16:1(9Z)/18:1(9Z)/18:2(9Z,12Z)) (SMP15985); De Novo Triacylglycerol Biosynthesis TG(16:1(9Z)/18:1(9Z)/18:3(6Z,9Z,12Z)) (SMP21357); De Novo Triacylglycerol Biosynthesis TG(16:1(9Z)/18:1(9Z)/18:3(9Z,12Z,15Z)) (SMP21361); De Novo Triacylglycerol Biosynthesis TG(16:1(9Z)/18:1(9Z)/18:4(6Z,9Z,12Z,15Z)) (SMP21362); De Novo Triacylglycerol Biosynthesis TG(16:1(9Z)/18:1(9Z)/20:0) (SMP15982); De Novo Triacylglycerol Biosynthesis TG(16:1(9Z)/18:1(9Z)/20:1(11Z)) (SMP15984); De Novo Triacylglycerol Biosynthesis TG(16:1(9Z)/18:1(9Z)/20:2(11Z,14Z)) (SMP32851); De Novo Triacylglycerol Biosynthesis TG(16:1(9Z)/18:1(9Z)/20:3(5Z,8Z,11Z)) (SMP21354); De Novo Triacylglycerol Biosynthesis TG(16:1(9Z)/18:1(9Z)/20:3(8Z,11Z,14Z)) (SMP32852); De Novo Triacylglycerol Biosynthesis TG(16:1(9Z)/18:1(9Z)/20:4(5Z,8Z,11Z,14Z)) (SMP15986); De Novo Triacylglycerol Biosynthesis TG(16:1(9Z)/18:1(9Z)/20:4(8Z,11Z,14Z,17Z)) (SMP21363); De Novo Triacylglycerol Biosynthesis TG(16:1(9Z)/18:1(9Z)/20:5(5Z,8Z,11Z,14Z,17Z)) (SMP21364); De Novo Triacylglycerol Biosynthesis TG(16:1(9Z)/18:1(9Z)/22:1(13Z)) (SMP21355); De Novo Triacylglycerol Biosynthesis TG(16:1(9Z)/18:1(9Z)/22:2(13Z,16Z)) (SMP21358); De Novo Triacylglycerol Biosynthesis TG(16:1(9Z)/18:1(9Z)/22:4(7Z,10Z,13Z,16Z)) (SMP21359); De Novo Triacylglycerol Biosynthesis TG(16:1(9Z)/18:1(9Z)/22:5(4Z,7Z,10Z,13Z,16Z)) (SMP21360); De Novo Triacylglycerol Biosynthesis TG(16:1(9Z)/18:1(9Z)/22:5(7Z,10Z,13Z,16Z,19Z)) (SMP21365); De Novo Triacylglycerol Biosynthesis TG(16:1(9Z)/18:1(9Z)/22:6(4Z,7Z,10Z,13Z,16Z,19Z)) (SMP21366); De Novo Triacylglycerol Biosynthesis TG(16:1(9Z)/18:1(9Z)/24:1(15Z)) (SMP21356); De Novo Triacylglycerol Biosynthesis TG(16:1(9Z)/18:2(9Z,12Z)/16:1(9Z)) (SMP21441); De Novo Triacylglycerol Biosynthesis TG(16:1(9Z)/18:2(9Z,12Z)/18:1(11Z)) (SMP21442); De Novo Triacylglycerol Biosynthesis TG(16:1(9Z)/18:2(9Z,12Z)/18:1(9Z)) (SMP21443); De Novo Triacylglycerol Biosynthesis TG(16:1(9Z)/18:2(9Z,12Z)/18:2(9Z,12Z)) (SMP15991); De Novo Triacylglycerol Biosynthesis TG(16:1(9Z)/18:2(9Z,12Z)/18:3(6Z,9Z,12Z)) (SMP21447); De Novo Triacylglycerol Biosynthesis TG(16:1(9Z)/18:2(9Z,12Z)/18:3(9Z,12Z,15Z)) (SMP21451); De Novo Triacylglycerol Biosynthesis TG(16:1(9Z)/18:2(9Z,12Z)/18:4(6Z,9Z,12Z,15Z)) (SMP21452); De Novo Triacylglycerol Biosynthesis TG(16:1(9Z)/18:2(9Z,12Z)/20:0) (SMP15989); De Novo Triacylglycerol Biosynthesis TG(16:1(9Z)/18:2(9Z,12Z)/20:1(11Z)) (SMP15990); De Novo Triacylglycerol Biosynthesis TG(16:1(9Z)/18:2(9Z,12Z)/20:2(11Z,14Z)) (SMP32853); De Novo Triacylglycerol Biosynthesis TG(16:1(9Z)/18:2(9Z,12Z)/20:3(5Z,8Z,11Z)) (SMP21444); De Novo Triacylglycerol Biosynthesis TG(16:1(9Z)/18:2(9Z,12Z)/20:3(8Z,11Z,14Z)) (SMP32854); De Novo Triacylglycerol Biosynthesis TG(16:1(9Z)/18:2(9Z,12Z)/20:4(5Z,8Z,11Z,14Z)) (SMP15992); De Novo Triacylglycerol Biosynthesis TG(16:1(9Z)/18:2(9Z,12Z)/20:4(8Z,11Z,14Z,17Z)) (SMP21453); De Novo Triacylglycerol Biosynthesis TG(16:1(9Z)/18:2(9Z,12Z)/20:5(5Z,8Z,11Z,14Z,17Z)) (SMP21454); De Novo Triacylglycerol Biosynthesis TG(16:1(9Z)/18:2(9Z,12Z)/22:1(13Z)) (SMP21445); De Novo Triacylglycerol Biosynthesis TG(16:1(9Z)/18:2(9Z,12Z)/22:2(13Z,16Z)) (SMP21448); De Novo Triacylglycerol Biosynthesis TG(16:1(9Z)/18:2(9Z,12Z)/22:4(7Z,10Z,13Z,16Z)) (SMP21449); De Novo Triacylglycerol Biosynthesis TG(16:1(9Z)/18:2(9Z,12Z)/22:5(4Z,7Z,10Z,13Z,16Z)) (SMP21450); De Novo Triacylglycerol Biosynthesis TG(16:1(9Z)/18:2(9Z,12Z)/22:5(7Z,10Z,13Z,16Z,19Z)) (SMP21455); De Novo Triacylglycerol Biosynthesis TG(16:1(9Z)/18:2(9Z,12Z)/22:6(4Z,7Z,10Z,13Z,16Z,19Z)) (SMP21456); De Novo Triacylglycerol Biosynthesis TG(16:1(9Z)/18:2(9Z,12Z)/24:1(15Z)) (SMP21446); De Novo Triacylglycerol Biosynthesis TG(16:1(9Z)/18:3(6Z,9Z,12Z)/16:1(9Z)) (SMP21457); De Novo Triacylglycerol Biosynthesis TG(16:1(9Z)/18:3(6Z,9Z,12Z)/18:1(11Z)) (SMP21458); De Novo Triacylglycerol Biosynthesis TG(16:1(9Z)/18:3(6Z,9Z,12Z)/18:1(9Z)) (SMP21459); De Novo Triacylglycerol Biosynthesis TG(16:1(9Z)/18:3(6Z,9Z,12Z)/18:2(9Z,12Z)) (SMP21464); De Novo Triacylglycerol Biosynthesis TG(16:1(9Z)/18:3(6Z,9Z,12Z)/18:3(6Z,9Z,12Z)) (SMP21465); De Novo Triacylglycerol Biosynthesis TG(16:1(9Z)/18:3(6Z,9Z,12Z)/18:3(9Z,12Z,15Z)) (SMP21470)